SRR9220104.asm1 (Gibbons-Lab/2021_microbiome_course_data): Aromatic Acid Breakdown
Organism: an organism or community that the file does not name
5 reactions and 10 genes.
The model file names no subsystems; reactions are grouped by the subsystem or pathway that their identifiers have in BiGG, VMH, KEGG or MetaCyc, so a group may be only a fragment of its pathway.

- 3 Hydroxyphenylacetic acid C8H8O3 [periplasm] + H+ [periplasm] -> 3 Hydroxyphenylacetic acid C8H8O3 [cytosol] + H+ [cytosol]. HPA permease, encoded by k141_251_100.
- 3 Hydroxyphenylacetic acid C8H8O3 + H+ + NADH + O2 -> 3-4-Dihydroxyphenylacetate + H2O + NAD+ in the cytosol. HPA monooxygenase (EC 1.14.13.3, 1.14.14.9), encoded by k141_251_97 and k141_251_98.
- 4-Hydroxyphenylacetaldehyde + H2O + NAD+ <-> 4-Hydroxyphenylacetate + 2 H+ + NADH in the cytosol. Aldehyde dehydrogenase  4 hydroxyphenylacetaldehyde  NAD (EC 1.2.1.53), encoded by k141_107_180 or k141_510_139.
- 5-Carboxy-2-oxohept-3-enedioate + H+ -> 2-Hydroxyhepta-2-4-dienedioate + CO2 in the cytosol. OPET decarboxylase, encoded by k141_251_106.
- Phenylacetic acid [extracellular space] <-> Phenylacetic acid [periplasm]. Phenylacetic acid transport via outer membrane porin, encoded by k141_107_266 or k141_440_75 or k141_441_251 or k141_441_379.